Fatty Acid Degradation in Lacrimispora celerecrescens
Subsystem of 29354.0 (lanl/friendlyNets), a genome-scale metabolic model of Lacrimispora celerecrescens. It holds 8 reactions and 3 genes.
The model file names no subsystems; reactions are grouped by the subsystem or pathway that their identifiers have in BiGG, VMH, KEGG or MetaCyc, so a group may be only a fragment of its pathway.

- FAD + Octanoyl-CoA + H+ <=> FADH2 + (2E)-Octenoyl-CoA in the cytosol. Octanoyl-CoA:oxygen 2-oxidoreductase (EC 1.3.3.6, 1.3.99.-, 1.3.99.13), encoded by MBE7719999.1.
- Lauroyl-CoA + FAD + H+ <=> (2E)-Dodecenoyl-CoA + FADH2 in the cytosol. Lauroyl-CoA:(acceptor) 2,3-oxidoreductase (EC 1.3.3.6, 1.3.99.-, 1.3.99.13), encoded by MBE7719999.1.
- Decanoyl-CoA + FAD + H+ <=> (2E)-Decenoyl-CoA + FADH2 in the cytosol. Decanoyl-CoA:(acceptor) 2,3-oxidoreductase (EC 1.3.3.6, 1.3.99.-, 1.3.99.13), encoded by MBE7719999.1.
- Glutaryl-CoA + FAD + H+ => Crotonyl-CoA + CO2 + FADH2 in the cytosol. Glutaryl-CoA:(acceptor) 2,3-oxidoreductase (decarboxylating) (EC 1.3.99.7), encoded by MBE7719999.1.
- Crotonyl-CoA + FADH2 => Butyryl-CoA + FAD + H+ in the cytosol. Butanoyl-CoA:oxygen 2-oxidoreductase (EC 1.3.3.6, 1.3.8.1, 1.3.99.-), encoded by MBE7719999.1 or MBE7720285.1 or MBE7720001.1.
- Myristoyl-CoA + FAD + H+ <=> (2E)-Tetradecenoyl-CoA + FADH2 in the cytosol. Tetradecanoyl-CoA:(acceptor) 2,3-oxidoreductase (EC 1.3.3.6, 1.3.99.-, 1.3.99.13), encoded by MBE7719999.1.
- FAD + H+ + Palmitoyl-CoA <=> (2E)-Hexadecenoyl-CoA + FADH2 in the cytosol. Palmitoyl-CoA:oxygen 2-oxidoreductase (EC 1.3.3.6, 1.3.8.9, 1.3.99.-), encoded by MBE7719999.1.
- Hexanoyl-CoA + FAD + H+ <=> (2E)-Hexenoyl-CoA + FADH2 in the cytosol. Hexanoyl-CoA:(acceptor) 2,3-oxidoreductase (EC 1.3.3.6, 1.3.8.1, 1.3.99.-), encoded by MBE7719999.1.